One subsystem of AGORA2 Salmonella enterica subsp enterica serovar Agona str 27 O 98, a genome-scale metabolic model of Salmonella enterica subsp enterica serovar Agona str 27 O 98, version 2.01: 21 reactions and 19 genes.

reaction | equation | compartment | EC | gene rule | PMID
acetyl-CoA C-acyltransferase (butanoyl-CoA) (r) | Acetyl-CoA + Butanoyl-CoA ⇌ 3-Oxohexanoyl-CoA + CoA | cytosol | 2.3.1.16 | (WP_001248128.1 or WP_000438781.1 or SA27_RS23035 or SA27_RS17170) or (WP_000665980.1 or SA27_RS23035 or SA27_RS18270 or SA27_RS17170) | -
acetyl-CoA C-acyltransferase (hexanoyl-CoA) (r) | Acetyl-CoA + Hexanoyl-CoA (n-C6:0CoA) ⇌ 3-Oxooctanoyl-CoA + CoA | cytosol | 2.3.1.16 | WP_000438781.1 or WP_001248128.1 or SA27_RS23035 or SA27_RS17170 | -
acetyl-CoA C-acyltransferase (octanoyl-CoA) (r) | Acetyl-CoA + Octanoyl-CoA (n-C8:0CoA) ⇌ 3-Oxodecanoyl-CoA + CoA | cytosol | 2.3.1.16 | WP_000438781.1 or WP_001248128.1 or SA27_RS23035 or SA27_RS17170 | -
acetyl-CoA C-acyltransferase (decanoyl-CoA) (r) | Acetyl-CoA + Decanoyl-CoA (n-C10:0CoA) ⇌ 3-Oxododecanoyl-CoA + CoA | cytosol | 2.3.1.16 | SA27_RS17170 or SA27_RS23035 or WP_001248128.1 or WP_000438781.1 | -
acetyl-CoA C-acyltransferase (dodecanoyl-CoA) (r) | Acetyl-CoA + Dodecanoyl-CoA (n-C12:0CoA) ⇌ 3-Oxotetradecanoyl-CoA + CoA | cytosol | 2.3.1.16 | WP_000438781.1 or WP_001248128.1 or SA27_RS17170 or SA27_RS23035 | -
acetyl-CoA C-acyltransferase (tetradecanoyl-CoA) (r) | Acetyl-CoA + Tetradecanoyl-CoA (n-C14:0CoA) ⇌ 3-oxopalmitoyl-CoA(4-) + CoA | cytosol | 2.3.1.16 | SA27_RS17170 or SA27_RS23035 or WP_000438781.1 or WP_001248128.1 | -
O-Acylcarnitine acylhydrolase | H2O + O-Acylcarnitine ⇌ R total + L-Carnitine + H+ | cytosol | - | WP_000815468.1 or SA27_RS24215 | -
crotonobetainyl-CoA: carnitine CoA transferase | L-Carnitine + crotonobetainyl-CoA ⇌ L-Carnitinyl-CoA + crotonobetaine | cytosol | 2.8.3.21 | SA27_RS07850 | -
Butyrobetainyl-CoA conversion to crotonobetainyl-CoA | gamma-butyrobetainyl-CoA + NAD+ ⇌ crotonobetainyl-CoA + H+ + NADH | cytosol | - | - | -
Acylcoa Hydrolase, Cis, Cis-11, 14-Eicosadienoyl Coenzyme A | cis,cis-11,14-eicosadienoyl-CoA + H2O → CoA + Cis,Cis-11,14-Eicosadienoic Acid + H+ | cytosol | - | SA27_RS26515 or WP_000425488.1 | -
(13Z,16Z)-Docosadi-13,16-enoyl-CoA hydrolase | (13Z,16Z)-Docosadi-13,16-enoyl-CoA + H2O ⇌ CoA + 13,16-Docosadienoic acid + 2 H+ | cytosol | - | WP_000425488.1 or SA27_RS26515 | -
fatty-acyl-ACP hydrolase | H2O + Octanoyl-ACP (n-C8:0ACP) → acyl carrier protein + H+ + octanoate (n-C8:0) | cytosol | 3.1.2.21 | WP_000425488.1 or SA27_RS26515 | -
Acetyl Coenzyme A Acp Transacylase | acyl carrier protein + Acetyl-CoA ⇌ Acetyl-ACP + CoA | cytosol | 2.3.1.38 | SA27_RS15975 and SA27_RS15955 | -
fatty-acyl-ACP hydrolase | Decanoyl-ACP (n-C10:0ACP) + H2O ⇌ acyl carrier protein + caprate + H+ | cytosol | - | WP_000425488.1 or SA27_RS26515 | -
Malonyl Coenzyme A-Acp Transacylase | acyl carrier protein + Malonyl-CoA ⇌ CoA + Malonyl-[acyl-carrier protein] | cytosol | 2.3.1.85 | SA27_RS15970 | -
(3S)-3-Hydroxyacyl-CoA:NAD+ oxidoreductase | (S)-3-Hydroxyacyl-CoA + NAD+ ⇌ 3-Oxoacyl-CoA + H+ + NADH | cytosol | - | SA27_RS17165 or SA27_RS23040 | -
Palmitoyl Coenzyme A Hydrolase | clupanodonyl CoA + H2O → clupanodonic acid + CoA + H+ | cytosol | 3.1.2.2 | SA27_RS26515 or WP_000425488.1 | -
Palmitoyl Coenzyme A Hydrolase | 11Z,14Z,17Z-Eicosatrienoyl Coenzyme A + H2O → 11,14,17-Eicosatrienoic acid + CoA + H+ | cytosol | 3.1.2.2 | SA27_RS26515 or WP_000425488.1 | -
Palmitoyl Coenzyme A Hydrolase | adrenyl coenzyme A + H2O → adrenic acid + CoA + H+ | cytosol | 3.1.2.2 | WP_000425488.1 or SA27_RS26515 | -
Palmitoyl-CoA:retinol O-acyltransferase | O2 + Palmitoyl-CoA (n-C16:0CoA) + All-trans-Retinol → Retinyl Palmitate + CoA + H2O | cytosol | - | SA27_RS16925 or WP_000086692.1 | -
(5-Glutamyl)-Peptide:Amino-Acid 5-Glutamyltransferase Arachidonic Acid Metabolism | H2O + leukotriene C4(2-) ⇌ L-glutamate + Leukotriene D4 | cytosol | 3.4.19.14 | WP_001113057.1 | -

Subsystem: Fatty acid oxidation